One subsystem of 47671.4 (emmamglass/ProbioticsAndWomensHealth), a genome-scale metabolic model of Lautropia mirabilis: 36 reactions and 42 genes.
The model file names no subsystems; reactions are grouped by the subsystem or pathway that their identifiers have in BiGG, VMH, KEGG or MetaCyc, so a group may be only a fragment of its pathway.
Gene identifiers with a prefix, such as lmir:NCTC12852_00368, appear to be sequence matches in KEGG and can belong to other species.

- Orotidylic acid + PPi + H+ <=> PRPP + Orotate in the cytosol. OPRT (EC 2.4.2.10), encoded by lmir:NCTC12852_00368.
- Uracil + PRPP => PPi + H+ + UMP in the cytosol. UMP diphosphorylase (EC 2.4.2.9), encoded by lmir:NCTC12852_02550 or lmir:NCTC12852_01905.
- UMP + ATP + H+ <=> ADP + UDP in the cytosol. Ump Kinase (EC 2.7.4.14, 2.7.4.22, 2.7.4.4), encoded by lmir:NCTC12852_02311 or lmir:NCTC12852_01656.
- H2O + UMP => Uridine + Phosphate in the cytosol. Rxnqt-4150 (EC 3.1.3.5), encoded by bih:BIP78_1623 or fpla:A4U99_16375 or lmir:NCTC12852_02141 or acel:acsn021_34180 or lmir:NCTC12852_01732.
- Chinone + S-Dihydroorotate <=> Quinol + Orotate in the cytosol. (S)-dihydroorotate:quinone oxidoreductase (EC 1.3.5.2), encoded by lmir:NCTC12852_01372.
- H2O + 2 ATP + L-Glutamine + H2CO3 => Carbamoylphosphate + 2 ADP + Phosphate + L-Glutamate + 2 H+ in the cytosol. CARBPSYN-RXN (EC 6.3.5.5), encoded by haxi:HAALTHF_04080n or lmir:NCTC12852_01294 or lmir:NCTC12852_01295.
- L-Aspartate + Carbamoylphosphate => Phosphate + H+ + N-Carbamoyl-L-aspartate in the cytosol. ASPCARBTRANS-RXN (EC 2.1.3.2), encoded by lmir:NCTC12852_02549.
- N-Carbamoyl-L-aspartate + H+ <=> S-Dihydroorotate + H2O in the cytosol. Dihydroorotase (EC 3.5.2.3), encoded by lmir:NCTC12852_02548 or lmir:NCTC12852_00808.
- ATP + CMP + H+ <=> CDP + ADP in the cytosol. Cytidylate Kinase (EC 2.7.4.14, 2.7.4.25), encoded by lmir:NCTC12852_02311.
- ATP + CDP <=> ADP + CTP in the cytosol. ATP:CDP phosphotransferase (EC 2.7.4.6), encoded by lmir:NCTC12852_01737.
- H2O + CTP + H+ <=> NH3 + UTP in the cytosol. CTP aminohydrolase (EC 3.5.4.13), encoded by lmir:NCTC12852_01438.
- ATP + UDP <=> ADP + UTP in the cytosol. ATP:UDP phosphotransferase (EC 2.7.4.6), encoded by lmir:NCTC12852_01737.
- H2O + ATP + L-Glutamine + UTP => ADP + Phosphate + L-Glutamate + CTP + 2 H+ in the cytosol. CTP synthase (EC 6.3.4.2), encoded by lmir:NCTC12852_01531.
- ATP + NH3 + UTP => ADP + Phosphate + CTP + 2 H+ in the cytosol. Utp:Ammonia Ligase (Adp-Forming) (EC 6.3.4.2), encoded by lmir:NCTC12852_01531.
- CDP + trdrd <=> H2O + dCDP + trdox in the cytosol. 2'-Deoxycytidine diphosphate:oxidized-thioredoxin 2'-oxidoreductase (EC 1.17.4.1), encoded by lmir:NCTC12852_00679 or lmir:NCTC12852_00678 or jpo:G7058_09485 or lmir:NCTC12852_02500.
- dCMP + ATP + H+ <=> dCDP + ADP in the cytosol. Cytidylate Kinase (EC 2.7.4.14, 2.7.4.25), encoded by lmir:NCTC12852_02311.
- ATP + dCDP <=> dCTP + ADP in the cytosol. Dcdp Phosphotransferase (EC 2.7.4.6), encoded by lmir:NCTC12852_01737.
- H2O + H+ + dCTP <=> NH3 + dUTP in the cytosol. Dctp Deaminase (EC 3.5.4.13), encoded by lmir:NCTC12852_01438.
- dUTP + H2O => dUMP + PPi + 2 H+ in the cytosol. Dutp Pyrophosphatase (EC 3.6.1.19, 3.6.1.23), encoded by gct:GC56T3_0826 or lmir:NCTC12852_02029 or lmir:NCTC12852_02247.
- H2O + dUMP => Deoxyuridine + Phosphate in the cytosol. 5'-Nucleotidase (Dump) (EC 3.1.3.5), encoded by bih:BIP78_1623 or fpla:A4U99_16375 or lmir:NCTC12852_02141 or acel:acsn021_34180 or lmir:NCTC12852_01732.
- 5-10-Methylenetetrahydrofolate + dUMP => dTMP + Dihydrofolate in the cytosol. 5,10-Methylenetetrahydrofolate:dUMP C-methyltransferase (EC 2.1.1.45), encoded by lmir:NCTC12852_01450.
- dTMP + H2O => Thymidine + Phosphate in the cytosol. 5'-nucleotidase (dTMP) (EC 3.1.3.35, 3.1.3.5), encoded by bih:BIP78_1623 or fpla:A4U99_16375 or lmir:NCTC12852_02141 or acel:acsn021_34180 or lmir:NCTC12852_01732.
- ATP + H+ + dTMP <=> ADP + dTDP in the cytosol. Thymidylate Kinase (EC 2.7.4.12, 2.7.4.13, 2.7.4.9), encoded by lmir:NCTC12852_01918 or fsy:FsymDg_4341.
- dTDP + ATP <=> ADP + TTP in the cytosol. Dtdp Phosphotransferase (EC 2.7.4.6), encoded by lmir:NCTC12852_01737.
- ATP + H+ + dUMP <=> ADP + dUDP in the cytosol. ATP:dUMP phosphotransferase (EC 2.7.4.4, 2.7.4.9), encoded by lmir:NCTC12852_01918 or fsy:FsymDg_4341.
- dUDP + ATP <=> ADP + dUTP in the cytosol. Dudp Phosphotransferase (EC 2.7.4.6), encoded by lmir:NCTC12852_01737.
- UDP + trdrd <=> H2O + dUDP + trdox in the cytosol. 2'-Deoxyuridine 5'-diphosphate:oxidized-thioredoxin (EC 1.17.4.1), encoded by lmir:NCTC12852_00679 or lmir:NCTC12852_00678 or jpo:G7058_09485 or lmir:NCTC12852_02500.
- NADPH + H+ + trdox <=> NADP + trdrd in the cytosol. Thioredoxin Reductase (Nadph) (EC 1.6.4.5, 1.8.1.9), encoded by ipo:Ilyop_2474 or lmir:NCTC12852_00440 or miu:ABE85_23390 or lmir:NCTC12852_01604 or tsm:ASU32_13775 or mter:4434518_02166 or taci:TDSAC_0959 or src:M271_34840.
- H2O + dCMP => Deoxycytidine + Phosphate in the cytosol. 5'-Nucleotidase (Dcmp) (EC 3.1.3.-, 3.1.3.5), encoded by bih:BIP78_1623 or fpla:A4U99_16375 or lmir:NCTC12852_02141 or acel:acsn021_34180 or lmir:NCTC12852_01732.
- H2O + CMP => Cytidine + Phosphate in the cytosol. Cytidine-5'-Monophosphate Phosphohydrolase (EC 3.1.3.5, 3.1.3.91), encoded by bih:BIP78_1623 or fpla:A4U99_16375 or lmir:NCTC12852_02141 or acel:acsn021_34180 or lmir:NCTC12852_01732.
- UppppU + H2O => UTP + H+ + UMP in the cytosol. P1,P4-Bis(5'-Uridyl)-Tetraphosphate Uridylohydrolase (EC 3.6.1.17), encoded by ttn:TTX_1445.
- 2'-Deoxy-5-hydroxymethylcytidine-5'-diphosphate + ATP <=> 2'-Deoxy-5-hydroxymethylcytidine-5'-triphosphate + ADP in the cytosol. Atp:2'-Deoxy-5-Hydroxymethylcytidine-5'-Diphosphate Phosphotransferase (EC 2.7.4.6), encoded by lmir:NCTC12852_01737.
- H+ + Orotidylic acid => CO2 + UMP in the cytosol. ODCase (EC 4.1.1.23), encoded by lmir:NCTC12852_02410.
- (2Z)-3-(carbamoylamino)prop-2-eneperoxoic acid + H2O <=> (2Z)-3-aminoprop-2-eneperoxoic acid + H+ + Carbamate in the cytosol. (Z)-3-ureidoacrylate-peracid amidohydrolase (EC 3.5.1.-, 3.5.1.110), encoded by aff:H3L97_02205.
- (2Z)-3-(carbamoylamino)prop-2-enoate + H2O => (2Z)-3-aminoprop-2-enoate + H+ + Carbamate in the cytosol. Ureidoacrylate Amidohydrolase (EC 3.5.1.110), encoded by aff:H3L97_02205.
- H2O + CMP <=> Cytosine + alpha-D-Ribose 5-phosphate in the cytosol. Cytidine-5'-Monophosphate Phosphoribohydrolase (EC 3.2.2.10), encoded by idt:C5610_04625.

Subsystem: Pyrimidine metabolism